modelSCE_SOD (edkerk/pcSecYeastSpecies): Reactions with no subsystem (part 105 of 128)
Organism: Saccharomyces cerevisiae S288C
21258 reactions and 874 genes.

- 966 H2O + 483 ATP + 483 GTP + 13 Ala-tRNA(Ala) + 7 Arg-tRNA(Arg) + 13 Asn-tRNA(Asn) + 25 Asp-tRNA(Asp) + 3 Cys-tRNA(Cys) + 6 Gln-tRNA(Gln) + 12 Glu-tRNA(Glu) + 9 Gly-tRNA(Gly) + 5 His-tRNA(His) + 17 Ile-tRNA(Ile) + 20 Leu-tRNA(Leu) + 28 Lys-tRNA(Lys) + 3 Met-tRNA(Met) + 14 Phe-tRNA(Phe) + 9 Pro-tRNA(Pro) + 14 Ser-tRNA(Ser) + 12 Thr-tRNA(Thr) + 4 Trp-tRNA(Trp) + 10 Tyr-tRNA(Tyr) + 17 Val-tRNA(Val) -> 966 H+ + 966 phosphate + 483 ADP + 483 GDP + 13 tRNA(Ala) + 7 tRNA(Arg) + 13 tRNA(Asn) + 25 tRNA(Asp) + 3 tRNA(Cys) + 6 tRNA(Gln) + 12 tRNA(Glu) + 9 tRNA(Gly) + 5 tRNA(His) + 17 tRNA(Ile) + 20 tRNA(Leu) + 28 tRNA(Lys) + 3 tRNA(Met) + 14 tRNA(Phe) + 9 tRNA(Pro) + 14 tRNA(Ser) + 12 tRNA(Thr) + 4 tRNA(Trp) + 10 tRNA(Tyr) + 17 tRNA(Val) + YNL129W_peptide in the cytoplasm. r_YNL129W_peptide_translation, no gene assigned.
- 1578 H2O + 789 ATP + 789 GTP + 23 Ala-tRNA(Ala) + 8 Arg-tRNA(Arg) + 11 Asn-tRNA(Asn) + 14 Asp-tRNA(Asp) + 8 Cys-tRNA(Cys) + 15 Gln-tRNA(Gln) + 10 Glu-tRNA(Glu) + 22 Gly-tRNA(Gly) + 11 His-tRNA(His) + 37 Ile-tRNA(Ile) + 41 Leu-tRNA(Leu) + 11 Lys-tRNA(Lys) + 15 Met-tRNA(Met) + 37 Phe-tRNA(Phe) + 18 Pro-tRNA(Pro) + 29 Ser-tRNA(Ser) + 29 Thr-tRNA(Thr) + 7 Trp-tRNA(Trp) + 23 Tyr-tRNA(Tyr) + 25 Val-tRNA(Val) -> 1578 H+ + 1578 phosphate + 789 ADP + 789 GDP + 23 tRNA(Ala) + 8 tRNA(Arg) + 11 tRNA(Asn) + 14 tRNA(Asp) + 8 tRNA(Cys) + 15 tRNA(Gln) + 10 tRNA(Glu) + 22 tRNA(Gly) + 11 tRNA(His) + 37 tRNA(Ile) + 41 tRNA(Leu) + 11 tRNA(Lys) + 15 tRNA(Met) + 37 tRNA(Phe) + 18 tRNA(Pro) + 29 tRNA(Ser) + 29 tRNA(Thr) + 7 tRNA(Trp) + 23 tRNA(Tyr) + 25 tRNA(Val) + YNL130C_peptide in the cytoplasm. r_YNL130C_peptide_translation, no gene assigned.
- 1394 H2O + 697 ATP + 697 GTP + 18 Ala-tRNA(Ala) + 12 Arg-tRNA(Arg) + 9 Asn-tRNA(Asn) + 28 Asp-tRNA(Asp) + 7 Cys-tRNA(Cys) + 14 Gln-tRNA(Gln) + 27 Glu-tRNA(Glu) + 18 Gly-tRNA(Gly) + 13 His-tRNA(His) + 18 Ile-tRNA(Ile) + 41 Leu-tRNA(Leu) + 26 Lys-tRNA(Lys) + 4 Met-tRNA(Met) + 20 Phe-tRNA(Phe) + 17 Pro-tRNA(Pro) + 23 Ser-tRNA(Ser) + 16 Thr-tRNA(Thr) + 4 Trp-tRNA(Trp) + 12 Tyr-tRNA(Tyr) + 21 Val-tRNA(Val) -> 1394 H+ + 1394 phosphate + 697 ADP + 697 GDP + 18 tRNA(Ala) + 12 tRNA(Arg) + 9 tRNA(Asn) + 28 tRNA(Asp) + 7 tRNA(Cys) + 14 tRNA(Gln) + 27 tRNA(Glu) + 18 tRNA(Gly) + 13 tRNA(His) + 18 tRNA(Ile) + 41 tRNA(Leu) + 26 tRNA(Lys) + 4 tRNA(Met) + 20 tRNA(Phe) + 17 tRNA(Pro) + 23 tRNA(Ser) + 16 tRNA(Thr) + 4 tRNA(Trp) + 12 tRNA(Tyr) + 21 tRNA(Val) + YNL141W_peptide in the cytoplasm. r_YNL141W_peptide_translation, no gene assigned.
- 2002 H2O + 1001 ATP + 1001 GTP + 47 Ala-tRNA(Ala) + 13 Arg-tRNA(Arg) + 20 Asn-tRNA(Asn) + 19 Asp-tRNA(Asp) + 12 Cys-tRNA(Cys) + 7 Gln-tRNA(Gln) + 13 Glu-tRNA(Glu) + 60 Gly-tRNA(Gly) + 10 His-tRNA(His) + 33 Ile-tRNA(Ile) + 48 Leu-tRNA(Leu) + 15 Lys-tRNA(Lys) + 17 Met-tRNA(Met) + 24 Phe-tRNA(Phe) + 19 Pro-tRNA(Pro) + 37 Ser-tRNA(Ser) + 36 Thr-tRNA(Thr) + 17 Trp-tRNA(Trp) + 17 Tyr-tRNA(Tyr) + 36 Val-tRNA(Val) -> 2002 H+ + 2002 phosphate + 1001 ADP + 1001 GDP + 47 tRNA(Ala) + 13 tRNA(Arg) + 20 tRNA(Asn) + 19 tRNA(Asp) + 12 tRNA(Cys) + 7 tRNA(Gln) + 13 tRNA(Glu) + 60 tRNA(Gly) + 10 tRNA(His) + 33 tRNA(Ile) + 48 tRNA(Leu) + 15 tRNA(Lys) + 17 tRNA(Met) + 24 tRNA(Phe) + 19 tRNA(Pro) + 37 tRNA(Ser) + 36 tRNA(Thr) + 17 tRNA(Trp) + 17 tRNA(Tyr) + 36 tRNA(Val) + YNL142W_peptide in the cytoplasm. r_YNL142W_peptide_translation, no gene assigned.
- 2006 H2O + 1003 ATP + 1003 GTP + 25 Ala-tRNA(Ala) + 29 Arg-tRNA(Arg) + 28 Asn-tRNA(Asn) + 21 Asp-tRNA(Asp) + 5 Cys-tRNA(Cys) + 17 Gln-tRNA(Gln) + 30 Glu-tRNA(Glu) + 36 Gly-tRNA(Gly) + 12 His-tRNA(His) + 21 Ile-tRNA(Ile) + 48 Leu-tRNA(Leu) + 32 Lys-tRNA(Lys) + 15 Met-tRNA(Met) + 33 Phe-tRNA(Phe) + 22 Pro-tRNA(Pro) + 43 Ser-tRNA(Ser) + 26 Thr-tRNA(Thr) + 8 Trp-tRNA(Trp) + 13 Tyr-tRNA(Tyr) + 37 Val-tRNA(Val) -> 2006 H+ + 2006 phosphate + 1003 ADP + 1003 GDP + 25 tRNA(Ala) + 29 tRNA(Arg) + 28 tRNA(Asn) + 21 tRNA(Asp) + 5 tRNA(Cys) + 17 tRNA(Gln) + 30 tRNA(Glu) + 36 tRNA(Gly) + 12 tRNA(His) + 21 tRNA(Ile) + 48 tRNA(Leu) + 32 tRNA(Lys) + 15 tRNA(Met) + 33 tRNA(Phe) + 22 tRNA(Pro) + 43 tRNA(Ser) + 26 tRNA(Thr) + 8 tRNA(Trp) + 13 tRNA(Tyr) + 37 tRNA(Val) + YNL169C_peptide in the cytoplasm. r_YNL169C_peptide_translation, no gene assigned.
- 1434 H2O + 717 ATP + 717 GTP + 24 Ala-tRNA(Ala) + 22 Arg-tRNA(Arg) + 16 Asn-tRNA(Asn) + 23 Asp-tRNA(Asp) + 6 Cys-tRNA(Cys) + 8 Gln-tRNA(Gln) + 21 Glu-tRNA(Glu) + 20 Gly-tRNA(Gly) + 11 His-tRNA(His) + 20 Ile-tRNA(Ile) + 37 Leu-tRNA(Leu) + 21 Lys-tRNA(Lys) + 7 Met-tRNA(Met) + 17 Phe-tRNA(Phe) + 19 Pro-tRNA(Pro) + 28 Ser-tRNA(Ser) + 25 Thr-tRNA(Thr) + 3 Trp-tRNA(Trp) + 12 Tyr-tRNA(Tyr) + 18 Val-tRNA(Val) -> 1434 H+ + 1434 phosphate + 717 ADP + 717 GDP + 24 tRNA(Ala) + 22 tRNA(Arg) + 16 tRNA(Asn) + 23 tRNA(Asp) + 6 tRNA(Cys) + 8 tRNA(Gln) + 21 tRNA(Glu) + 20 tRNA(Gly) + 11 tRNA(His) + 20 tRNA(Ile) + 37 tRNA(Leu) + 21 tRNA(Lys) + 7 tRNA(Met) + 17 tRNA(Phe) + 19 tRNA(Pro) + 28 tRNA(Ser) + 25 tRNA(Thr) + 3 tRNA(Trp) + 12 tRNA(Tyr) + 18 tRNA(Val) + YNL191W_peptide in the cytoplasm. r_YNL191W_peptide_translation, no gene assigned.
- 4530 H2O + 2265 ATP + 2265 GTP + 50 Ala-tRNA(Ala) + 52 Arg-tRNA(Arg) + 92 Asn-tRNA(Asn) + 58 Asp-tRNA(Asp) + 16 Cys-tRNA(Cys) + 42 Gln-tRNA(Gln) + 67 Glu-tRNA(Glu) + 58 Gly-tRNA(Gly) + 22 His-tRNA(His) + 78 Ile-tRNA(Ile) + 95 Leu-tRNA(Leu) + 57 Lys-tRNA(Lys) + 30 Met-tRNA(Met) + 66 Phe-tRNA(Phe) + 45 Pro-tRNA(Pro) + 102 Ser-tRNA(Ser) + 65 Thr-tRNA(Thr) + 14 Trp-tRNA(Trp) + 62 Tyr-tRNA(Tyr) + 61 Val-tRNA(Val) -> 4530 H+ + 4530 phosphate + 2265 ADP + 2265 GDP + 50 tRNA(Ala) + 52 tRNA(Arg) + 92 tRNA(Asn) + 58 tRNA(Asp) + 16 tRNA(Cys) + 42 tRNA(Gln) + 67 tRNA(Glu) + 58 tRNA(Gly) + 22 tRNA(His) + 78 tRNA(Ile) + 95 tRNA(Leu) + 57 tRNA(Lys) + 30 tRNA(Met) + 66 tRNA(Phe) + 45 tRNA(Pro) + 102 tRNA(Ser) + 65 tRNA(Thr) + 14 tRNA(Trp) + 62 tRNA(Tyr) + 61 tRNA(Val) + YNL192W_peptide in the cytoplasm. r_YNL192W_peptide_translation, no gene assigned.
- 1174 H2O + 587 ATP + 587 GTP + 36 Ala-tRNA(Ala) + 9 Arg-tRNA(Arg) + 12 Asn-tRNA(Asn) + 14 Asp-tRNA(Asp) + 5 Cys-tRNA(Cys) + 7 Gln-tRNA(Gln) + 14 Glu-tRNA(Glu) + 29 Gly-tRNA(Gly) + 4 His-tRNA(His) + 16 Ile-tRNA(Ile) + 27 Leu-tRNA(Leu) + 27 Lys-tRNA(Lys) + 4 Met-tRNA(Met) + 15 Phe-tRNA(Phe) + 8 Pro-tRNA(Pro) + 15 Ser-tRNA(Ser) + 17 Thr-tRNA(Thr) + 2 Trp-tRNA(Trp) + 7 Tyr-tRNA(Tyr) + 25 Val-tRNA(Val) -> 1174 H+ + 1174 phosphate + 587 ADP + 587 GDP + 36 tRNA(Ala) + 9 tRNA(Arg) + 12 tRNA(Asn) + 14 tRNA(Asp) + 5 tRNA(Cys) + 7 tRNA(Gln) + 14 tRNA(Glu) + 29 tRNA(Gly) + 4 tRNA(His) + 16 tRNA(Ile) + 27 tRNA(Leu) + 27 tRNA(Lys) + 4 tRNA(Met) + 15 tRNA(Phe) + 8 tRNA(Pro) + 15 tRNA(Ser) + 17 tRNA(Thr) + 2 tRNA(Trp) + 7 tRNA(Tyr) + 25 tRNA(Val) + YNL202W_peptide in the cytoplasm. r_YNL202W_peptide_translation, no gene assigned.
- 2226 H2O + 1113 ATP + 1113 GTP + 33 Ala-tRNA(Ala) + 20 Arg-tRNA(Arg) + 34 Asn-tRNA(Asn) + 15 Asp-tRNA(Asp) + 11 Cys-tRNA(Cys) + 12 Gln-tRNA(Gln) + 21 Glu-tRNA(Glu) + 27 Gly-tRNA(Gly) + 11 His-tRNA(His) + 47 Ile-tRNA(Ile) + 74 Leu-tRNA(Leu) + 25 Lys-tRNA(Lys) + 8 Met-tRNA(Met) + 45 Phe-tRNA(Phe) + 33 Pro-tRNA(Pro) + 37 Ser-tRNA(Ser) + 27 Thr-tRNA(Thr) + 16 Trp-tRNA(Trp) + 27 Tyr-tRNA(Tyr) + 33 Val-tRNA(Val) -> 2226 H+ + 2226 phosphate + 1113 ADP + 1113 GDP + 33 tRNA(Ala) + 20 tRNA(Arg) + 34 tRNA(Asn) + 15 tRNA(Asp) + 11 tRNA(Cys) + 12 tRNA(Gln) + 21 tRNA(Glu) + 27 tRNA(Gly) + 11 tRNA(His) + 47 tRNA(Ile) + 74 tRNA(Leu) + 25 tRNA(Lys) + 8 tRNA(Met) + 45 tRNA(Phe) + 33 tRNA(Pro) + 37 tRNA(Ser) + 27 tRNA(Thr) + 16 tRNA(Trp) + 27 tRNA(Tyr) + 33 tRNA(Val) + YNL219C_peptide in the cytoplasm. r_YNL219C_peptide_translation, no gene assigned.
- 1738 H2O + 869 ATP + 869 GTP + 19 Ala-tRNA(Ala) + 20 Arg-tRNA(Arg) + 19 Asn-tRNA(Asn) + 24 Asp-tRNA(Asp) + 3 Cys-tRNA(Cys) + 10 Gln-tRNA(Gln) + 31 Glu-tRNA(Glu) + 45 Gly-tRNA(Gly) + 9 His-tRNA(His) + 23 Ile-tRNA(Ile) + 45 Leu-tRNA(Leu) + 37 Lys-tRNA(Lys) + 6 Met-tRNA(Met) + 17 Phe-tRNA(Phe) + 17 Pro-tRNA(Pro) + 19 Ser-tRNA(Ser) + 26 Thr-tRNA(Thr) + 5 Trp-tRNA(Trp) + 18 Tyr-tRNA(Tyr) + 41 Val-tRNA(Val) -> 1738 H+ + 1738 phosphate + 869 ADP + 869 GDP + 19 tRNA(Ala) + 20 tRNA(Arg) + 19 tRNA(Asn) + 24 tRNA(Asp) + 3 tRNA(Cys) + 10 tRNA(Gln) + 31 tRNA(Glu) + 45 tRNA(Gly) + 9 tRNA(His) + 23 tRNA(Ile) + 45 tRNA(Leu) + 37 tRNA(Lys) + 6 tRNA(Met) + 17 tRNA(Phe) + 17 tRNA(Pro) + 19 tRNA(Ser) + 26 tRNA(Thr) + 5 tRNA(Trp) + 18 tRNA(Tyr) + 41 tRNA(Val) + YNL220W_peptide in the cytoplasm. r_YNL220W_peptide_translation, no gene assigned.
- 1422 H2O + 711 ATP + 711 GTP + 25 Ala-tRNA(Ala) + 19 Arg-tRNA(Arg) + 46 Asn-tRNA(Asn) + 15 Asp-tRNA(Asp) + 18 Gln-tRNA(Gln) + 21 Glu-tRNA(Glu) + 19 Gly-tRNA(Gly) + 11 His-tRNA(His) + 18 Ile-tRNA(Ile) + 26 Leu-tRNA(Leu) + 11 Lys-tRNA(Lys) + 11 Met-tRNA(Met) + 19 Phe-tRNA(Phe) + 12 Pro-tRNA(Pro) + 27 Ser-tRNA(Ser) + 16 Thr-tRNA(Thr) + 6 Trp-tRNA(Trp) + 11 Tyr-tRNA(Tyr) + 24 Val-tRNA(Val) -> 1422 H+ + 1422 phosphate + 711 ADP + 711 GDP + 25 tRNA(Ala) + 19 tRNA(Arg) + 46 tRNA(Asn) + 15 tRNA(Asp) + 18 tRNA(Gln) + 21 tRNA(Glu) + 19 tRNA(Gly) + 11 tRNA(His) + 18 tRNA(Ile) + 26 tRNA(Leu) + 11 tRNA(Lys) + 11 tRNA(Met) + 19 tRNA(Phe) + 12 tRNA(Pro) + 27 tRNA(Ser) + 16 tRNA(Thr) + 6 tRNA(Trp) + 11 tRNA(Tyr) + 24 tRNA(Val) + YNL229C_peptide in the cytoplasm. r_YNL229C_peptide_translation, no gene assigned.
- 2026 H2O + 1013 ATP + 1013 GTP + 29 Ala-tRNA(Ala) + 25 Arg-tRNA(Arg) + 21 Asn-tRNA(Asn) + 37 Asp-tRNA(Asp) + Cys-tRNA(Cys) + 15 Gln-tRNA(Gln) + 38 Glu-tRNA(Glu) + 32 Gly-tRNA(Gly) + 10 His-tRNA(His) + 27 Ile-tRNA(Ile) + 45 Leu-tRNA(Leu) + 43 Lys-tRNA(Lys) + 12 Met-tRNA(Met) + 27 Phe-tRNA(Phe) + 29 Pro-tRNA(Pro) + 30 Ser-tRNA(Ser) + 22 Thr-tRNA(Thr) + 5 Trp-tRNA(Trp) + 21 Tyr-tRNA(Tyr) + 37 Val-tRNA(Val) -> 2026 H+ + 2026 phosphate + 1013 ADP + 1013 GDP + 29 tRNA(Ala) + 25 tRNA(Arg) + 21 tRNA(Asn) + 37 tRNA(Asp) + tRNA(Cys) + 15 tRNA(Gln) + 38 tRNA(Glu) + 32 tRNA(Gly) + 10 tRNA(His) + 27 tRNA(Ile) + 45 tRNA(Leu) + 43 tRNA(Lys) + 12 tRNA(Met) + 27 tRNA(Phe) + 29 tRNA(Pro) + 30 tRNA(Ser) + 22 tRNA(Thr) + 5 tRNA(Trp) + 21 tRNA(Tyr) + 37 tRNA(Val) + YNL241C_peptide in the cytoplasm. r_YNL241C_peptide_translation, no gene assigned.
- 3074 H2O + 1537 ATP + 1537 GTP + 49 Ala-tRNA(Ala) + 24 Arg-tRNA(Arg) + 50 Asn-tRNA(Asn) + 53 Asp-tRNA(Asp) + 6 Cys-tRNA(Cys) + 37 Gln-tRNA(Gln) + 53 Glu-tRNA(Glu) + 34 Gly-tRNA(Gly) + 16 His-tRNA(His) + 51 Ile-tRNA(Ile) + 66 Leu-tRNA(Leu) + 77 Lys-tRNA(Lys) + 13 Met-tRNA(Met) + 38 Phe-tRNA(Phe) + 30 Pro-tRNA(Pro) + 54 Ser-tRNA(Ser) + 43 Thr-tRNA(Thr) + 14 Trp-tRNA(Trp) + 21 Tyr-tRNA(Tyr) + 39 Val-tRNA(Val) -> 3074 H+ + 3074 phosphate + 1537 ADP + 1537 GDP + 49 tRNA(Ala) + 24 tRNA(Arg) + 50 tRNA(Asn) + 53 tRNA(Asp) + 6 tRNA(Cys) + 37 tRNA(Gln) + 53 tRNA(Glu) + 34 tRNA(Gly) + 16 tRNA(His) + 51 tRNA(Ile) + 66 tRNA(Leu) + 77 tRNA(Lys) + 13 tRNA(Met) + 38 tRNA(Phe) + 30 tRNA(Pro) + 54 tRNA(Ser) + 43 tRNA(Thr) + 14 tRNA(Trp) + 21 tRNA(Tyr) + 39 tRNA(Val) + YNL247W_peptide in the cytoplasm. r_YNL247W_peptide_translation, no gene assigned.
- 3302 H2O + 1651 ATP + 1651 GTP + 39 Ala-tRNA(Ala) + 35 Arg-tRNA(Arg) + 44 Asn-tRNA(Asn) + 52 Asp-tRNA(Asp) + 12 Cys-tRNA(Cys) + 31 Gln-tRNA(Gln) + 55 Glu-tRNA(Glu) + 38 Gly-tRNA(Gly) + 21 His-tRNA(His) + 71 Ile-tRNA(Ile) + 76 Leu-tRNA(Leu) + 60 Lys-tRNA(Lys) + 20 Met-tRNA(Met) + 36 Phe-tRNA(Phe) + 38 Pro-tRNA(Pro) + 67 Ser-tRNA(Ser) + 41 Thr-tRNA(Thr) + 7 Trp-tRNA(Trp) + 20 Tyr-tRNA(Tyr) + 62 Val-tRNA(Val) -> 3302 H+ + 3302 phosphate + 1651 ADP + 1651 GDP + 39 tRNA(Ala) + 35 tRNA(Arg) + 44 tRNA(Asn) + 52 tRNA(Asp) + 12 tRNA(Cys) + 31 tRNA(Gln) + 55 tRNA(Glu) + 38 tRNA(Gly) + 21 tRNA(His) + 71 tRNA(Ile) + 76 tRNA(Leu) + 60 tRNA(Lys) + 20 tRNA(Met) + 36 tRNA(Phe) + 38 tRNA(Pro) + 67 tRNA(Ser) + 41 tRNA(Thr) + 7 tRNA(Trp) + 20 tRNA(Tyr) + 62 tRNA(Val) + YNL256W_peptide in the cytoplasm. r_YNL256W_peptide_translation, no gene assigned.
- 4270 H2O + 2135 ATP + 2135 GTP + 71 Ala-tRNA(Ala) + 53 Arg-tRNA(Arg) + 75 Asn-tRNA(Asn) + 69 Asp-tRNA(Asp) + 8 Cys-tRNA(Cys) + 47 Gln-tRNA(Gln) + 74 Glu-tRNA(Glu) + 48 Gly-tRNA(Gly) + 22 His-tRNA(His) + 60 Ile-tRNA(Ile) + 109 Leu-tRNA(Leu) + 78 Lys-tRNA(Lys) + 28 Met-tRNA(Met) + 44 Phe-tRNA(Phe) + 32 Pro-tRNA(Pro) + 107 Ser-tRNA(Ser) + 60 Thr-tRNA(Thr) + 5 Trp-tRNA(Trp) + 27 Tyr-tRNA(Tyr) + 50 Val-tRNA(Val) -> 4270 H+ + 4270 phosphate + 2135 ADP + 2135 GDP + 71 tRNA(Ala) + 53 tRNA(Arg) + 75 tRNA(Asn) + 69 tRNA(Asp) + 8 tRNA(Cys) + 47 tRNA(Gln) + 74 tRNA(Glu) + 48 tRNA(Gly) + 22 tRNA(His) + 60 tRNA(Ile) + 109 tRNA(Leu) + 78 tRNA(Lys) + 28 tRNA(Met) + 44 tRNA(Phe) + 32 tRNA(Pro) + 107 tRNA(Ser) + 60 tRNA(Thr) + 5 tRNA(Trp) + 27 tRNA(Tyr) + 50 tRNA(Val) + YNL267W_peptide in the cytoplasm. r_YNL267W_peptide_translation, no gene assigned.
- 2450 H2O + 1225 ATP + 1225 GTP + 54 Ala-tRNA(Ala) + 21 Arg-tRNA(Arg) + 30 Asn-tRNA(Asn) + 20 Asp-tRNA(Asp) + 6 Cys-tRNA(Cys) + 19 Gln-tRNA(Gln) + 29 Glu-tRNA(Glu) + 45 Gly-tRNA(Gly) + 9 His-tRNA(His) + 61 Ile-tRNA(Ile) + 46 Leu-tRNA(Leu) + 26 Lys-tRNA(Lys) + 13 Met-tRNA(Met) + 40 Phe-tRNA(Phe) + 23 Pro-tRNA(Pro) + 45 Ser-tRNA(Ser) + 31 Thr-tRNA(Thr) + 16 Trp-tRNA(Trp) + 27 Tyr-tRNA(Tyr) + 51 Val-tRNA(Val) -> 2450 H+ + 2450 phosphate + 1225 ADP + 1225 GDP + 54 tRNA(Ala) + 21 tRNA(Arg) + 30 tRNA(Asn) + 20 tRNA(Asp) + 6 tRNA(Cys) + 19 tRNA(Gln) + 29 tRNA(Glu) + 45 tRNA(Gly) + 9 tRNA(His) + 61 tRNA(Ile) + 46 tRNA(Leu) + 26 tRNA(Lys) + 13 tRNA(Met) + 40 tRNA(Phe) + 23 tRNA(Pro) + 45 tRNA(Ser) + 31 tRNA(Thr) + 16 tRNA(Trp) + 27 tRNA(Tyr) + 51 tRNA(Val) + YNL268W_peptide in the cytoplasm. r_YNL268W_peptide_translation, no gene assigned.
- 2298 H2O + 1149 ATP + 1149 GTP + 43 Ala-tRNA(Ala) + 24 Arg-tRNA(Arg) + 18 Asn-tRNA(Asn) + 18 Asp-tRNA(Asp) + 7 Cys-tRNA(Cys) + 18 Gln-tRNA(Gln) + 28 Glu-tRNA(Glu) + 44 Gly-tRNA(Gly) + 3 His-tRNA(His) + 54 Ile-tRNA(Ile) + 54 Leu-tRNA(Leu) + 24 Lys-tRNA(Lys) + 13 Met-tRNA(Met) + 45 Phe-tRNA(Phe) + 24 Pro-tRNA(Pro) + 51 Ser-tRNA(Ser) + 26 Thr-tRNA(Thr) + 16 Trp-tRNA(Trp) + 20 Tyr-tRNA(Tyr) + 44 Val-tRNA(Val) -> 2298 H+ + 2298 phosphate + 1149 ADP + 1149 GDP + 43 tRNA(Ala) + 24 tRNA(Arg) + 18 tRNA(Asn) + 18 tRNA(Asp) + 7 tRNA(Cys) + 18 tRNA(Gln) + 28 tRNA(Glu) + 44 tRNA(Gly) + 3 tRNA(His) + 54 tRNA(Ile) + 54 tRNA(Leu) + 24 tRNA(Lys) + 13 tRNA(Met) + 45 tRNA(Phe) + 24 tRNA(Pro) + 51 tRNA(Ser) + 26 tRNA(Thr) + 16 tRNA(Trp) + 20 tRNA(Tyr) + 44 tRNA(Val) + YNL270C_peptide in the cytoplasm. r_YNL270C_peptide_translation, no gene assigned.
- 1406 H2O + 703 ATP + 703 GTP + 21 Ala-tRNA(Ala) + 18 Arg-tRNA(Arg) + 18 Asn-tRNA(Asn) + 16 Asp-tRNA(Asp) + 4 Cys-tRNA(Cys) + 11 Gln-tRNA(Gln) + 32 Glu-tRNA(Glu) + 28 Gly-tRNA(Gly) + 11 His-tRNA(His) + 22 Ile-tRNA(Ile) + 33 Leu-tRNA(Leu) + 23 Lys-tRNA(Lys) + 7 Met-tRNA(Met) + 13 Phe-tRNA(Phe) + 18 Pro-tRNA(Pro) + 18 Ser-tRNA(Ser) + 18 Thr-tRNA(Thr) + 3 Trp-tRNA(Trp) + 5 Tyr-tRNA(Tyr) + 32 Val-tRNA(Val) -> 1406 H+ + 1406 phosphate + 703 ADP + 703 GDP + 21 tRNA(Ala) + 18 tRNA(Arg) + 18 tRNA(Asn) + 16 tRNA(Asp) + 4 tRNA(Cys) + 11 tRNA(Gln) + 32 tRNA(Glu) + 28 tRNA(Gly) + 11 tRNA(His) + 22 tRNA(Ile) + 33 tRNA(Leu) + 23 tRNA(Lys) + 7 tRNA(Met) + 13 tRNA(Phe) + 18 tRNA(Pro) + 18 tRNA(Ser) + 18 tRNA(Thr) + 3 tRNA(Trp) + 5 tRNA(Tyr) + 32 tRNA(Val) + YNL274C_peptide in the cytoplasm. r_YNL274C_peptide_translation, no gene assigned.
- 2310 H2O + 1155 ATP + 1155 GTP + 31 Ala-tRNA(Ala) + 23 Arg-tRNA(Arg) + 25 Asn-tRNA(Asn) + 26 Asp-tRNA(Asp) + 10 Cys-tRNA(Cys) + 18 Gln-tRNA(Gln) + 21 Glu-tRNA(Glu) + 32 Gly-tRNA(Gly) + 11 His-tRNA(His) + 44 Ile-tRNA(Ile) + 65 Leu-tRNA(Leu) + 26 Lys-tRNA(Lys) + 15 Met-tRNA(Met) + 52 Phe-tRNA(Phe) + 26 Pro-tRNA(Pro) + 48 Ser-tRNA(Ser) + 38 Thr-tRNA(Thr) + 6 Trp-tRNA(Trp) + 19 Tyr-tRNA(Tyr) + 41 Val-tRNA(Val) -> 2310 H+ + 2310 phosphate + 1155 ADP + 1155 GDP + 31 tRNA(Ala) + 23 tRNA(Arg) + 25 tRNA(Asn) + 26 tRNA(Asp) + 10 tRNA(Cys) + 18 tRNA(Gln) + 21 tRNA(Glu) + 32 tRNA(Gly) + 11 tRNA(His) + 44 tRNA(Ile) + 65 tRNA(Leu) + 26 tRNA(Lys) + 15 tRNA(Met) + 52 tRNA(Phe) + 26 tRNA(Pro) + 48 tRNA(Ser) + 38 tRNA(Thr) + 6 tRNA(Trp) + 19 tRNA(Tyr) + 41 tRNA(Val) + YNL275W_peptide in the cytoplasm. r_YNL275W_peptide_translation, no gene assigned.
- 1950 H2O + 975 ATP + 975 GTP + 37 Ala-tRNA(Ala) + 21 Arg-tRNA(Arg) + 20 Asn-tRNA(Asn) + 25 Asp-tRNA(Asp) + 7 Cys-tRNA(Cys) + 23 Gln-tRNA(Gln) + 32 Glu-tRNA(Glu) + 32 Gly-tRNA(Gly) + 9 His-tRNA(His) + 32 Ile-tRNA(Ile) + 41 Leu-tRNA(Leu) + 25 Lys-tRNA(Lys) + 9 Met-tRNA(Met) + 17 Phe-tRNA(Phe) + 19 Pro-tRNA(Pro) + 51 Ser-tRNA(Ser) + 32 Thr-tRNA(Thr) + 8 Trp-tRNA(Trp) + 16 Tyr-tRNA(Tyr) + 31 Val-tRNA(Val) -> 1950 H+ + 1950 phosphate + 975 ADP + 975 GDP + 37 tRNA(Ala) + 21 tRNA(Arg) + 20 tRNA(Asn) + 25 tRNA(Asp) + 7 tRNA(Cys) + 23 tRNA(Gln) + 32 tRNA(Glu) + 32 tRNA(Gly) + 9 tRNA(His) + 32 tRNA(Ile) + 41 tRNA(Leu) + 25 tRNA(Lys) + 9 tRNA(Met) + 17 tRNA(Phe) + 19 tRNA(Pro) + 51 tRNA(Ser) + 32 tRNA(Thr) + 8 tRNA(Trp) + 16 tRNA(Tyr) + 31 tRNA(Val) + YNL277W_peptide in the cytoplasm. r_YNL277W_peptide_translation, no gene assigned.
- 1758 H2O + 879 ATP + 879 GTP + 16 Ala-tRNA(Ala) + 18 Arg-tRNA(Arg) + 20 Asn-tRNA(Asn) + 15 Asp-tRNA(Asp) + 7 Cys-tRNA(Cys) + 14 Gln-tRNA(Gln) + 19 Glu-tRNA(Glu) + 37 Gly-tRNA(Gly) + 9 His-tRNA(His) + 36 Ile-tRNA(Ile) + 65 Leu-tRNA(Leu) + 25 Lys-tRNA(Lys) + 11 Met-tRNA(Met) + 28 Phe-tRNA(Phe) + 15 Pro-tRNA(Pro) + 23 Ser-tRNA(Ser) + 19 Thr-tRNA(Thr) + 13 Trp-tRNA(Trp) + 25 Tyr-tRNA(Tyr) + 24 Val-tRNA(Val) -> 1758 H+ + 1758 phosphate + 879 ADP + 879 GDP + 16 tRNA(Ala) + 18 tRNA(Arg) + 20 tRNA(Asn) + 15 tRNA(Asp) + 7 tRNA(Cys) + 14 tRNA(Gln) + 19 tRNA(Glu) + 37 tRNA(Gly) + 9 tRNA(His) + 36 tRNA(Ile) + 65 tRNA(Leu) + 25 tRNA(Lys) + 11 tRNA(Met) + 28 tRNA(Phe) + 15 tRNA(Pro) + 23 tRNA(Ser) + 19 tRNA(Thr) + 13 tRNA(Trp) + 25 tRNA(Tyr) + 24 tRNA(Val) + YNL280C_peptide in the cytoplasm. r_YNL280C_peptide_translation, no gene assigned.
- 1618 H2O + 809 ATP + 809 GTP + 25 Ala-tRNA(Ala) + 15 Arg-tRNA(Arg) + 14 Asn-tRNA(Asn) + 22 Asp-tRNA(Asp) + 2 Cys-tRNA(Cys) + 20 Gln-tRNA(Gln) + 41 Glu-tRNA(Glu) + 23 Gly-tRNA(Gly) + 8 His-tRNA(His) + 19 Ile-tRNA(Ile) + 36 Leu-tRNA(Leu) + 44 Lys-tRNA(Lys) + 8 Met-tRNA(Met) + 12 Phe-tRNA(Phe) + 15 Pro-tRNA(Pro) + 31 Ser-tRNA(Ser) + 24 Thr-tRNA(Thr) + 2 Trp-tRNA(Trp) + 12 Tyr-tRNA(Tyr) + 31 Val-tRNA(Val) -> 1618 H+ + 1618 phosphate + 809 ADP + 809 GDP + 25 tRNA(Ala) + 15 tRNA(Arg) + 14 tRNA(Asn) + 22 tRNA(Asp) + 2 tRNA(Cys) + 20 tRNA(Gln) + 41 tRNA(Glu) + 23 tRNA(Gly) + 8 tRNA(His) + 19 tRNA(Ile) + 36 tRNA(Leu) + 44 tRNA(Lys) + 8 tRNA(Met) + 12 tRNA(Phe) + 15 tRNA(Pro) + 31 tRNA(Ser) + 24 tRNA(Thr) + 2 tRNA(Trp) + 12 tRNA(Tyr) + 31 tRNA(Val) + YNL292W_peptide in the cytoplasm. r_YNL292W_peptide_translation, no gene assigned.
- 1278 H2O + 639 ATP + 639 GTP + 15 Ala-tRNA(Ala) + 15 Arg-tRNA(Arg) + 18 Asn-tRNA(Asn) + 14 Asp-tRNA(Asp) + 2 Cys-tRNA(Cys) + 23 Gln-tRNA(Gln) + 24 Glu-tRNA(Glu) + 11 Gly-tRNA(Gly) + 9 His-tRNA(His) + 13 Ile-tRNA(Ile) + 31 Leu-tRNA(Leu) + 29 Lys-tRNA(Lys) + 12 Met-tRNA(Met) + 16 Phe-tRNA(Phe) + 18 Pro-tRNA(Pro) + 22 Ser-tRNA(Ser) + 16 Thr-tRNA(Thr) + 4 Trp-tRNA(Trp) + 7 Tyr-tRNA(Tyr) + 20 Val-tRNA(Val) -> 1278 H+ + 1278 phosphate + 639 ADP + 639 GDP + 15 tRNA(Ala) + 15 tRNA(Arg) + 18 tRNA(Asn) + 14 tRNA(Asp) + 2 tRNA(Cys) + 23 tRNA(Gln) + 24 tRNA(Glu) + 11 tRNA(Gly) + 9 tRNA(His) + 13 tRNA(Ile) + 31 tRNA(Leu) + 29 tRNA(Lys) + 12 tRNA(Met) + 16 tRNA(Phe) + 18 tRNA(Pro) + 22 tRNA(Ser) + 16 tRNA(Thr) + 4 tRNA(Trp) + 7 tRNA(Tyr) + 20 tRNA(Val) + YNL315C_peptide in the cytoplasm. r_YNL315C_peptide_translation, no gene assigned.
- 1342 H2O + 671 ATP + 671 GTP + 18 Ala-tRNA(Ala) + 17 Arg-tRNA(Arg) + 21 Asn-tRNA(Asn) + 20 Asp-tRNA(Asp) + 8 Cys-tRNA(Cys) + 16 Gln-tRNA(Gln) + 21 Glu-tRNA(Glu) + 11 Gly-tRNA(Gly) + 11 His-tRNA(His) + 24 Ile-tRNA(Ile) + 33 Leu-tRNA(Leu) + 16 Lys-tRNA(Lys) + 5 Met-tRNA(Met) + 14 Phe-tRNA(Phe) + 16 Pro-tRNA(Pro) + 28 Ser-tRNA(Ser) + 21 Thr-tRNA(Thr) + 4 Trp-tRNA(Trp) + 13 Tyr-tRNA(Tyr) + 18 Val-tRNA(Val) -> 1342 H+ + 1342 phosphate + 671 ADP + 671 GDP + 18 tRNA(Ala) + 17 tRNA(Arg) + 21 tRNA(Asn) + 20 tRNA(Asp) + 8 tRNA(Cys) + 16 tRNA(Gln) + 21 tRNA(Glu) + 11 tRNA(Gly) + 11 tRNA(His) + 24 tRNA(Ile) + 33 tRNA(Leu) + 16 tRNA(Lys) + 5 tRNA(Met) + 14 tRNA(Phe) + 16 tRNA(Pro) + 28 tRNA(Ser) + 21 tRNA(Thr) + 4 tRNA(Trp) + 13 tRNA(Tyr) + 18 tRNA(Val) + YNL316C_peptide in the cytoplasm. r_YNL316C_peptide_translation, no gene assigned.
- 2166 H2O + 1083 ATP + 1083 GTP + 22 Ala-tRNA(Ala) + 14 Arg-tRNA(Arg) + 29 Asn-tRNA(Asn) + 17 Asp-tRNA(Asp) + 10 Cys-tRNA(Cys) + 14 Gln-tRNA(Gln) + 23 Glu-tRNA(Glu) + 43 Gly-tRNA(Gly) + 7 His-tRNA(His) + 68 Ile-tRNA(Ile) + 54 Leu-tRNA(Leu) + 27 Lys-tRNA(Lys) + 19 Met-tRNA(Met) + 37 Phe-tRNA(Phe) + 17 Pro-tRNA(Pro) + 36 Ser-tRNA(Ser) + 37 Thr-tRNA(Thr) + 11 Trp-tRNA(Trp) + 24 Tyr-tRNA(Tyr) + 32 Val-tRNA(Val) -> 2166 H+ + 2166 phosphate + 1083 ADP + 1083 GDP + 22 tRNA(Ala) + 14 tRNA(Arg) + 29 tRNA(Asn) + 17 tRNA(Asp) + 10 tRNA(Cys) + 14 tRNA(Gln) + 23 tRNA(Glu) + 43 tRNA(Gly) + 7 tRNA(His) + 68 tRNA(Ile) + 54 tRNA(Leu) + 27 tRNA(Lys) + 19 tRNA(Met) + 37 tRNA(Phe) + 17 tRNA(Pro) + 36 tRNA(Ser) + 37 tRNA(Thr) + 11 tRNA(Trp) + 24 tRNA(Tyr) + 32 tRNA(Val) + YNL318C_peptide in the cytoplasm. r_YNL318C_peptide_translation, no gene assigned.
- 3522 H2O + 1761 ATP + 1761 GTP + 35 Ala-tRNA(Ala) + 40 Arg-tRNA(Arg) + 54 Asn-tRNA(Asn) + 69 Asp-tRNA(Asp) + 11 Cys-tRNA(Cys) + 28 Gln-tRNA(Gln) + 53 Glu-tRNA(Glu) + 46 Gly-tRNA(Gly) + 24 His-tRNA(His) + 72 Ile-tRNA(Ile) + 76 Leu-tRNA(Leu) + 56 Lys-tRNA(Lys) + 21 Met-tRNA(Met) + 45 Phe-tRNA(Phe) + 28 Pro-tRNA(Pro) + 59 Ser-tRNA(Ser) + 61 Thr-tRNA(Thr) + 14 Trp-tRNA(Trp) + 45 Tyr-tRNA(Tyr) + 43 Val-tRNA(Val) -> 3522 H+ + 3522 phosphate + 1761 ADP + 1761 GDP + 35 tRNA(Ala) + 40 tRNA(Arg) + 54 tRNA(Asn) + 69 tRNA(Asp) + 11 tRNA(Cys) + 28 tRNA(Gln) + 53 tRNA(Glu) + 46 tRNA(Gly) + 24 tRNA(His) + 72 tRNA(Ile) + 76 tRNA(Leu) + 56 tRNA(Lys) + 21 tRNA(Met) + 45 tRNA(Phe) + 28 tRNA(Pro) + 59 tRNA(Ser) + 61 tRNA(Thr) + 14 tRNA(Trp) + 45 tRNA(Tyr) + 43 tRNA(Val) + YNL325C_peptide in the cytoplasm. r_YNL325C_peptide_translation, no gene assigned.
- 1510 H2O + 755 ATP + 755 GTP + 28 Ala-tRNA(Ala) + 17 Arg-tRNA(Arg) + 13 Asn-tRNA(Asn) + 19 Asp-tRNA(Asp) + 2 Cys-tRNA(Cys) + 11 Gln-tRNA(Gln) + 28 Glu-tRNA(Glu) + 32 Gly-tRNA(Gly) + 8 His-tRNA(His) + 27 Ile-tRNA(Ile) + 31 Leu-tRNA(Leu) + 27 Lys-tRNA(Lys) + 12 Met-tRNA(Met) + 14 Phe-tRNA(Phe) + 16 Pro-tRNA(Pro) + 29 Ser-tRNA(Ser) + 18 Thr-tRNA(Thr) + 9 Trp-tRNA(Trp) + 13 Tyr-tRNA(Tyr) + 23 Val-tRNA(Val) -> 1510 H+ + 1510 phosphate + 755 ADP + 755 GDP + 28 tRNA(Ala) + 17 tRNA(Arg) + 13 tRNA(Asn) + 19 tRNA(Asp) + 2 tRNA(Cys) + 11 tRNA(Gln) + 28 tRNA(Glu) + 32 tRNA(Gly) + 8 tRNA(His) + 27 tRNA(Ile) + 31 tRNA(Leu) + 27 tRNA(Lys) + 12 tRNA(Met) + 14 tRNA(Phe) + 16 tRNA(Pro) + 29 tRNA(Ser) + 18 tRNA(Thr) + 9 tRNA(Trp) + 13 tRNA(Tyr) + 23 tRNA(Val) + YNL331C_peptide in the cytoplasm. r_YNL331C_peptide_translation, no gene assigned.
- 1198 H2O + 599 ATP + 599 GTP + 34 Ala-tRNA(Ala) + 11 Arg-tRNA(Arg) + 7 Asn-tRNA(Asn) + 15 Asp-tRNA(Asp) + 5 Cys-tRNA(Cys) + 10 Gln-tRNA(Gln) + 26 Glu-tRNA(Glu) + 26 Gly-tRNA(Gly) + 6 His-tRNA(His) + 23 Ile-tRNA(Ile) + 23 Leu-tRNA(Leu) + 22 Lys-tRNA(Lys) + 13 Met-tRNA(Met) + 8 Phe-tRNA(Phe) + 11 Pro-tRNA(Pro) + 16 Ser-tRNA(Ser) + 14 Thr-tRNA(Thr) + 2 Trp-tRNA(Trp) + 3 Tyr-tRNA(Tyr) + 24 Val-tRNA(Val) -> 1198 H+ + 1198 phosphate + 599 ADP + 599 GDP + 34 tRNA(Ala) + 11 tRNA(Arg) + 7 tRNA(Asn) + 15 tRNA(Asp) + 5 tRNA(Cys) + 10 tRNA(Gln) + 26 tRNA(Glu) + 26 tRNA(Gly) + 6 tRNA(His) + 23 tRNA(Ile) + 23 tRNA(Leu) + 22 tRNA(Lys) + 13 tRNA(Met) + 8 tRNA(Phe) + 11 tRNA(Pro) + 16 tRNA(Ser) + 14 tRNA(Thr) + 2 tRNA(Trp) + 3 tRNA(Tyr) + 24 tRNA(Val) + YNL333W_peptide in the cytoplasm. r_YNL333W_peptide_translation, no gene assigned.
- 894 H2O + 447 ATP + 447 GTP + 16 Ala-tRNA(Ala) + 9 Arg-tRNA(Arg) + 13 Asn-tRNA(Asn) + 12 Asp-tRNA(Asp) + 5 Cys-tRNA(Cys) + 10 Gln-tRNA(Gln) + 15 Glu-tRNA(Glu) + 11 Gly-tRNA(Gly) + 7 His-tRNA(His) + 16 Ile-tRNA(Ile) + 19 Leu-tRNA(Leu) + 17 Lys-tRNA(Lys) + 5 Met-tRNA(Met) + 13 Phe-tRNA(Phe) + 7 Pro-tRNA(Pro) + 11 Ser-tRNA(Ser) + 10 Thr-tRNA(Thr) + 2 Trp-tRNA(Trp) + 6 Tyr-tRNA(Tyr) + 19 Val-tRNA(Val) -> 894 H+ + 894 phosphate + 447 ADP + 447 GDP + 16 tRNA(Ala) + 9 tRNA(Arg) + 13 tRNA(Asn) + 12 tRNA(Asp) + 5 tRNA(Cys) + 10 tRNA(Gln) + 15 tRNA(Glu) + 11 tRNA(Gly) + 7 tRNA(His) + 16 tRNA(Ile) + 19 tRNA(Leu) + 17 tRNA(Lys) + 5 tRNA(Met) + 13 tRNA(Phe) + 7 tRNA(Pro) + 11 tRNA(Ser) + 10 tRNA(Thr) + 2 tRNA(Trp) + 6 tRNA(Tyr) + 19 tRNA(Val) + YNL334C_peptide in the cytoplasm. r_YNL334C_peptide_translation, no gene assigned.
- 906 H2O + 453 ATP + 453 GTP + 18 Ala-tRNA(Ala) + 13 Arg-tRNA(Arg) + 12 Asn-tRNA(Asn) + 14 Asp-tRNA(Asp) + 3 Cys-tRNA(Cys) + 8 Gln-tRNA(Gln) + 11 Glu-tRNA(Glu) + 12 Gly-tRNA(Gly) + 6 His-tRNA(His) + 14 Ile-tRNA(Ile) + 19 Leu-tRNA(Leu) + 7 Lys-tRNA(Lys) + 4 Met-tRNA(Met) + 9 Phe-tRNA(Phe) + 11 Pro-tRNA(Pro) + 13 Ser-tRNA(Ser) + 20 Thr-tRNA(Thr) + 3 Trp-tRNA(Trp) + 9 Tyr-tRNA(Tyr) + 20 Val-tRNA(Val) -> 906 H+ + 906 phosphate + 453 ADP + 453 GDP + 18 tRNA(Ala) + 13 tRNA(Arg) + 12 tRNA(Asn) + 14 tRNA(Asp) + 3 tRNA(Cys) + 8 tRNA(Gln) + 11 tRNA(Glu) + 12 tRNA(Gly) + 6 tRNA(His) + 14 tRNA(Ile) + 19 tRNA(Leu) + 7 tRNA(Lys) + 4 tRNA(Met) + 9 tRNA(Phe) + 11 tRNA(Pro) + 13 tRNA(Ser) + 20 tRNA(Thr) + 3 tRNA(Trp) + 9 tRNA(Tyr) + 20 tRNA(Val) + YNL335W_peptide in the cytoplasm. r_YNL335W_peptide_translation, no gene assigned.
- 1922 H2O + 961 ATP + 961 GTP + 41 Ala-tRNA(Ala) + 21 Arg-tRNA(Arg) + 13 Asn-tRNA(Asn) + 19 Asp-tRNA(Asp) + Cys-tRNA(Cys) + 15 Gln-tRNA(Gln) + 39 Glu-tRNA(Glu) + 35 Gly-tRNA(Gly) + 13 His-tRNA(His) + 25 Ile-tRNA(Ile) + 57 Leu-tRNA(Leu) + 39 Lys-tRNA(Lys) + 6 Met-tRNA(Met) + 18 Phe-tRNA(Phe) + 23 Pro-tRNA(Pro) + 36 Ser-tRNA(Ser) + 26 Thr-tRNA(Thr) + 6 Trp-tRNA(Trp) + 20 Tyr-tRNA(Tyr) + 27 Val-tRNA(Val) -> 1922 H+ + 1922 phosphate + 961 ADP + 961 GDP + 41 tRNA(Ala) + 21 tRNA(Arg) + 13 tRNA(Asn) + 19 tRNA(Asp) + tRNA(Cys) + 15 tRNA(Gln) + 39 tRNA(Glu) + 35 tRNA(Gly) + 13 tRNA(His) + 25 tRNA(Ile) + 57 tRNA(Leu) + 39 tRNA(Lys) + 6 tRNA(Met) + 18 tRNA(Phe) + 23 tRNA(Pro) + 36 tRNA(Ser) + 26 tRNA(Thr) + 6 tRNA(Trp) + 20 tRNA(Tyr) + 27 tRNA(Val) + YNR001C_peptide in the cytoplasm. r_YNR001C_peptide_translation, no gene assigned.
- 2650 H2O + 1325 ATP + 1325 GTP + 34 Ala-tRNA(Ala) + 37 Arg-tRNA(Arg) + 41 Asn-tRNA(Asn) + 44 Asp-tRNA(Asp) + 5 Cys-tRNA(Cys) + 22 Gln-tRNA(Gln) + 41 Glu-tRNA(Glu) + 54 Gly-tRNA(Gly) + 22 His-tRNA(His) + 37 Ile-tRNA(Ile) + 55 Leu-tRNA(Leu) + 39 Lys-tRNA(Lys) + 23 Met-tRNA(Met) + 31 Phe-tRNA(Phe) + 27 Pro-tRNA(Pro) + 51 Ser-tRNA(Ser) + 23 Thr-tRNA(Thr) + 16 Trp-tRNA(Trp) + 24 Tyr-tRNA(Tyr) + 36 Val-tRNA(Val) -> 2650 H+ + 2650 phosphate + 1325 ADP + 1325 GDP + 34 tRNA(Ala) + 37 tRNA(Arg) + 41 tRNA(Asn) + 44 tRNA(Asp) + 5 tRNA(Cys) + 22 tRNA(Gln) + 41 tRNA(Glu) + 54 tRNA(Gly) + 22 tRNA(His) + 37 tRNA(Ile) + 55 tRNA(Leu) + 39 tRNA(Lys) + 23 tRNA(Met) + 31 tRNA(Phe) + 27 tRNA(Pro) + 51 tRNA(Ser) + 23 tRNA(Thr) + 16 tRNA(Trp) + 24 tRNA(Tyr) + 36 tRNA(Val) + YNR008W_peptide in the cytoplasm. r_YNR008W_peptide_translation, no gene assigned.
- 2010 H2O + 1005 ATP + 1005 GTP + 32 Ala-tRNA(Ala) + 24 Arg-tRNA(Arg) + 32 Asn-tRNA(Asn) + 35 Asp-tRNA(Asp) + 8 Cys-tRNA(Cys) + 13 Gln-tRNA(Gln) + 22 Glu-tRNA(Glu) + 25 Gly-tRNA(Gly) + 12 His-tRNA(His) + 51 Ile-tRNA(Ile) + 48 Leu-tRNA(Leu) + 34 Lys-tRNA(Lys) + 13 Met-tRNA(Met) + 20 Phe-tRNA(Phe) + 22 Pro-tRNA(Pro) + 35 Ser-tRNA(Ser) + 22 Thr-tRNA(Thr) + 5 Trp-tRNA(Trp) + 14 Tyr-tRNA(Tyr) + 35 Val-tRNA(Val) -> 2010 H+ + 2010 phosphate + 1005 ADP + 1005 GDP + 32 tRNA(Ala) + 24 tRNA(Arg) + 32 tRNA(Asn) + 35 tRNA(Asp) + 8 tRNA(Cys) + 13 tRNA(Gln) + 22 tRNA(Glu) + 25 tRNA(Gly) + 12 tRNA(His) + 51 tRNA(Ile) + 48 tRNA(Leu) + 34 tRNA(Lys) + 13 tRNA(Met) + 20 tRNA(Phe) + 22 tRNA(Pro) + 35 tRNA(Ser) + 22 tRNA(Thr) + 5 tRNA(Trp) + 14 tRNA(Tyr) + 35 tRNA(Val) + YNR012W_peptide in the cytoplasm. r_YNR012W_peptide_translation, no gene assigned.
- 3582 H2O + 1791 ATP + 1791 GTP + 56 Ala-tRNA(Ala) + 25 Arg-tRNA(Arg) + 55 Asn-tRNA(Asn) + 35 Asp-tRNA(Asp) + 10 Cys-tRNA(Cys) + 41 Gln-tRNA(Gln) + 30 Glu-tRNA(Glu) + 37 Gly-tRNA(Gly) + 20 His-tRNA(His) + 76 Ile-tRNA(Ile) + 105 Leu-tRNA(Leu) + 43 Lys-tRNA(Lys) + 31 Met-tRNA(Met) + 47 Phe-tRNA(Phe) + 42 Pro-tRNA(Pro) + 97 Ser-tRNA(Ser) + 57 Thr-tRNA(Thr) + 13 Trp-tRNA(Trp) + 20 Tyr-tRNA(Tyr) + 55 Val-tRNA(Val) -> 3582 H+ + 3582 phosphate + 1791 ADP + 1791 GDP + 56 tRNA(Ala) + 25 tRNA(Arg) + 55 tRNA(Asn) + 35 tRNA(Asp) + 10 tRNA(Cys) + 41 tRNA(Gln) + 30 tRNA(Glu) + 37 tRNA(Gly) + 20 tRNA(His) + 76 tRNA(Ile) + 105 tRNA(Leu) + 43 tRNA(Lys) + 31 tRNA(Met) + 47 tRNA(Phe) + 42 tRNA(Pro) + 97 tRNA(Ser) + 57 tRNA(Thr) + 13 tRNA(Trp) + 20 tRNA(Tyr) + 55 tRNA(Val) + YNR013C_peptide in the cytoplasm. r_YNR013C_peptide_translation, no gene assigned.
- 8938 H2O + 4469 ATP + 4469 GTP + 157 Ala-tRNA(Ala) + 122 Arg-tRNA(Arg) + 102 Asn-tRNA(Asn) + 123 Asp-tRNA(Asp) + 12 Cys-tRNA(Cys) + 80 Gln-tRNA(Gln) + 173 Glu-tRNA(Glu) + 149 Gly-tRNA(Gly) + 53 His-tRNA(His) + 161 Ile-tRNA(Ile) + 199 Leu-tRNA(Leu) + 137 Lys-tRNA(Lys) + 51 Met-tRNA(Met) + 92 Phe-tRNA(Phe) + 105 Pro-tRNA(Pro) + 156 Ser-tRNA(Ser) + 113 Thr-tRNA(Thr) + 24 Trp-tRNA(Trp) + 68 Tyr-tRNA(Tyr) + 157 Val-tRNA(Val) -> 8938 H+ + 8938 phosphate + 4469 ADP + 4469 GDP + 157 tRNA(Ala) + 122 tRNA(Arg) + 102 tRNA(Asn) + 123 tRNA(Asp) + 12 tRNA(Cys) + 80 tRNA(Gln) + 173 tRNA(Glu) + 149 tRNA(Gly) + 53 tRNA(His) + 161 tRNA(Ile) + 199 tRNA(Leu) + 137 tRNA(Lys) + 51 tRNA(Met) + 92 tRNA(Phe) + 105 tRNA(Pro) + 156 tRNA(Ser) + 113 tRNA(Thr) + 24 tRNA(Trp) + 68 tRNA(Tyr) + 157 tRNA(Val) + YNR016C_peptide in the cytoplasm. r_YNR016C_peptide_translation, no gene assigned.
- 2574 H2O + 1287 ATP + 1287 GTP + 37 Ala-tRNA(Ala) + 22 Arg-tRNA(Arg) + 28 Asn-tRNA(Asn) + 29 Asp-tRNA(Asp) + 8 Cys-tRNA(Cys) + 16 Gln-tRNA(Gln) + 33 Glu-tRNA(Glu) + 31 Gly-tRNA(Gly) + 14 His-tRNA(His) + 45 Ile-tRNA(Ile) + 64 Leu-tRNA(Leu) + 41 Lys-tRNA(Lys) + 26 Met-tRNA(Met) + 50 Phe-tRNA(Phe) + 17 Pro-tRNA(Pro) + 51 Ser-tRNA(Ser) + 45 Thr-tRNA(Thr) + 16 Trp-tRNA(Trp) + 28 Tyr-tRNA(Tyr) + 42 Val-tRNA(Val) -> 2574 H+ + 2574 phosphate + 1287 ADP + 1287 GDP + 37 tRNA(Ala) + 22 tRNA(Arg) + 28 tRNA(Asn) + 29 tRNA(Asp) + 8 tRNA(Cys) + 16 tRNA(Gln) + 33 tRNA(Glu) + 31 tRNA(Gly) + 14 tRNA(His) + 45 tRNA(Ile) + 64 tRNA(Leu) + 41 tRNA(Lys) + 26 tRNA(Met) + 50 tRNA(Phe) + 17 tRNA(Pro) + 51 tRNA(Ser) + 45 tRNA(Thr) + 16 tRNA(Trp) + 28 tRNA(Tyr) + 42 tRNA(Val) + YNR019W_peptide in the cytoplasm. r_YNR019W_peptide_translation, no gene assigned.
- 1274 H2O + 637 ATP + 637 GTP + 16 Ala-tRNA(Ala) + 11 Arg-tRNA(Arg) + 11 Asn-tRNA(Asn) + 21 Asp-tRNA(Asp) + 6 Cys-tRNA(Cys) + 16 Gln-tRNA(Gln) + 14 Glu-tRNA(Glu) + 21 Gly-tRNA(Gly) + 6 His-tRNA(His) + 25 Ile-tRNA(Ile) + 38 Leu-tRNA(Leu) + 22 Lys-tRNA(Lys) + 5 Met-tRNA(Met) + 14 Phe-tRNA(Phe) + 9 Pro-tRNA(Pro) + 26 Ser-tRNA(Ser) + 18 Thr-tRNA(Thr) + 3 Trp-tRNA(Trp) + 11 Tyr-tRNA(Tyr) + 25 Val-tRNA(Val) -> 1274 H+ + 1274 phosphate + 637 ADP + 637 GDP + 16 tRNA(Ala) + 11 tRNA(Arg) + 11 tRNA(Asn) + 21 tRNA(Asp) + 6 tRNA(Cys) + 16 tRNA(Gln) + 14 tRNA(Glu) + 21 tRNA(Gly) + 6 tRNA(His) + 25 tRNA(Ile) + 38 tRNA(Leu) + 22 tRNA(Lys) + 5 tRNA(Met) + 14 tRNA(Phe) + 9 tRNA(Pro) + 26 tRNA(Ser) + 18 tRNA(Thr) + 3 tRNA(Trp) + 11 tRNA(Tyr) + 25 tRNA(Val) + YNR027W_peptide in the cytoplasm. r_YNR027W_peptide_translation, no gene assigned.
- 2210 H2O + 1105 ATP + 1105 GTP + 31 Ala-tRNA(Ala) + 13 Arg-tRNA(Arg) + 24 Asn-tRNA(Asn) + 21 Asp-tRNA(Asp) + 4 Cys-tRNA(Cys) + 13 Gln-tRNA(Gln) + 24 Glu-tRNA(Glu) + 27 Gly-tRNA(Gly) + 11 His-tRNA(His) + 47 Ile-tRNA(Ile) + 65 Leu-tRNA(Leu) + 30 Lys-tRNA(Lys) + 18 Met-tRNA(Met) + 45 Phe-tRNA(Phe) + 23 Pro-tRNA(Pro) + 38 Ser-tRNA(Ser) + 42 Thr-tRNA(Thr) + 10 Trp-tRNA(Trp) + 23 Tyr-tRNA(Tyr) + 43 Val-tRNA(Val) -> 2210 H+ + 2210 phosphate + 1105 ADP + 1105 GDP + 31 tRNA(Ala) + 13 tRNA(Arg) + 24 tRNA(Asn) + 21 tRNA(Asp) + 4 tRNA(Cys) + 13 tRNA(Gln) + 24 tRNA(Glu) + 27 tRNA(Gly) + 11 tRNA(His) + 47 tRNA(Ile) + 65 tRNA(Leu) + 30 tRNA(Lys) + 18 tRNA(Met) + 45 tRNA(Phe) + 23 tRNA(Pro) + 38 tRNA(Ser) + 42 tRNA(Thr) + 10 tRNA(Trp) + 23 tRNA(Tyr) + 43 tRNA(Val) + YNR030W_peptide in the cytoplasm. r_YNR030W_peptide_translation, no gene assigned.
- 3154 H2O + 1577 ATP + 1577 GTP + 32 Ala-tRNA(Ala) + 23 Arg-tRNA(Arg) + 40 Asn-tRNA(Asn) + 48 Asp-tRNA(Asp) + 16 Cys-tRNA(Cys) + 36 Gln-tRNA(Gln) + 49 Glu-tRNA(Glu) + 53 Gly-tRNA(Gly) + 17 His-tRNA(His) + 54 Ile-tRNA(Ile) + 76 Leu-tRNA(Leu) + 56 Lys-tRNA(Lys) + 20 Met-tRNA(Met) + 34 Phe-tRNA(Phe) + 37 Pro-tRNA(Pro) + 60 Ser-tRNA(Ser) + 46 Thr-tRNA(Thr) + 11 Trp-tRNA(Trp) + 28 Tyr-tRNA(Tyr) + 52 Val-tRNA(Val) -> 3154 H+ + 3154 phosphate + 1577 ADP + 1577 GDP + 32 tRNA(Ala) + 23 tRNA(Arg) + 40 tRNA(Asn) + 48 tRNA(Asp) + 16 tRNA(Cys) + 36 tRNA(Gln) + 49 tRNA(Glu) + 53 tRNA(Gly) + 17 tRNA(His) + 54 tRNA(Ile) + 76 tRNA(Leu) + 56 tRNA(Lys) + 20 tRNA(Met) + 34 tRNA(Phe) + 37 tRNA(Pro) + 60 tRNA(Ser) + 46 tRNA(Thr) + 11 tRNA(Trp) + 28 tRNA(Tyr) + 52 tRNA(Val) + YNR033W_peptide in the cytoplasm. r_YNR033W_peptide_translation, no gene assigned.
- 1494 H2O + 747 ATP + 747 GTP + 33 Ala-tRNA(Ala) + 21 Arg-tRNA(Arg) + 8 Asn-tRNA(Asn) + 10 Asp-tRNA(Asp) + 6 Cys-tRNA(Cys) + 8 Gln-tRNA(Gln) + 7 Glu-tRNA(Glu) + 35 Gly-tRNA(Gly) + His-tRNA(His) + 22 Ile-tRNA(Ile) + 48 Leu-tRNA(Leu) + 20 Lys-tRNA(Lys) + 16 Met-tRNA(Met) + 19 Phe-tRNA(Phe) + 19 Pro-tRNA(Pro) + 36 Ser-tRNA(Ser) + 17 Thr-tRNA(Thr) + 12 Trp-tRNA(Trp) + 15 Tyr-tRNA(Tyr) + 20 Val-tRNA(Val) -> 1494 H+ + 1494 phosphate + 747 ADP + 747 GDP + 33 tRNA(Ala) + 21 tRNA(Arg) + 8 tRNA(Asn) + 10 tRNA(Asp) + 6 tRNA(Cys) + 8 tRNA(Gln) + 7 tRNA(Glu) + 35 tRNA(Gly) + tRNA(His) + 22 tRNA(Ile) + 48 tRNA(Leu) + 20 tRNA(Lys) + 16 tRNA(Met) + 19 tRNA(Phe) + 19 tRNA(Pro) + 36 tRNA(Ser) + 17 tRNA(Thr) + 12 tRNA(Trp) + 15 tRNA(Tyr) + 20 tRNA(Val) + YNR041C_peptide in the cytoplasm. r_YNR041C_peptide_translation, no gene assigned.
- 1590 H2O + 795 ATP + 795 GTP + 37 Ala-tRNA(Ala) + 16 Arg-tRNA(Arg) + 16 Asn-tRNA(Asn) + 22 Asp-tRNA(Asp) + 5 Cys-tRNA(Cys) + 16 Gln-tRNA(Gln) + 27 Glu-tRNA(Glu) + 18 Gly-tRNA(Gly) + 7 His-tRNA(His) + 19 Ile-tRNA(Ile) + 34 Leu-tRNA(Leu) + 25 Lys-tRNA(Lys) + 11 Met-tRNA(Met) + 20 Phe-tRNA(Phe) + 15 Pro-tRNA(Pro) + 38 Ser-tRNA(Ser) + 31 Thr-tRNA(Thr) + 7 Trp-tRNA(Trp) + 10 Tyr-tRNA(Tyr) + 23 Val-tRNA(Val) -> 1590 H+ + 1590 phosphate + 795 ADP + 795 GDP + 37 tRNA(Ala) + 16 tRNA(Arg) + 16 tRNA(Asn) + 22 tRNA(Asp) + 5 tRNA(Cys) + 16 tRNA(Gln) + 27 tRNA(Glu) + 18 tRNA(Gly) + 7 tRNA(His) + 19 tRNA(Ile) + 34 tRNA(Leu) + 25 tRNA(Lys) + 11 tRNA(Met) + 20 tRNA(Phe) + 15 tRNA(Pro) + 38 tRNA(Ser) + 31 tRNA(Thr) + 7 tRNA(Trp) + 10 tRNA(Tyr) + 23 tRNA(Val) + YNR043W_peptide in the cytoplasm. r_YNR043W_peptide_translation, no gene assigned.
- 1790 H2O + 895 ATP + 895 GTP + 41 Ala-tRNA(Ala) + 15 Arg-tRNA(Arg) + 15 Asn-tRNA(Asn) + 36 Asp-tRNA(Asp) + 4 Cys-tRNA(Cys) + 6 Gln-tRNA(Gln) + 25 Glu-tRNA(Glu) + 32 Gly-tRNA(Gly) + 5 His-tRNA(His) + 28 Ile-tRNA(Ile) + 44 Leu-tRNA(Leu) + 34 Lys-tRNA(Lys) + 10 Met-tRNA(Met) + 14 Phe-tRNA(Phe) + 22 Pro-tRNA(Pro) + 31 Ser-tRNA(Ser) + 28 Thr-tRNA(Thr) + 6 Trp-tRNA(Trp) + 20 Tyr-tRNA(Tyr) + 31 Val-tRNA(Val) -> 1790 H+ + 1790 phosphate + 895 ADP + 895 GDP + 41 tRNA(Ala) + 15 tRNA(Arg) + 15 tRNA(Asn) + 36 tRNA(Asp) + 4 tRNA(Cys) + 6 tRNA(Gln) + 25 tRNA(Glu) + 32 tRNA(Gly) + 5 tRNA(His) + 28 tRNA(Ile) + 44 tRNA(Leu) + 34 tRNA(Lys) + 10 tRNA(Met) + 14 tRNA(Phe) + 22 tRNA(Pro) + 31 tRNA(Ser) + 28 tRNA(Thr) + 6 tRNA(Trp) + 20 tRNA(Tyr) + 31 tRNA(Val) + YNR050C_peptide in the cytoplasm. r_YNR050C_peptide_translation, no gene assigned.
- 2250 H2O + 1125 ATP + 1125 GTP + 29 Ala-tRNA(Ala) + 15 Arg-tRNA(Arg) + 22 Asn-tRNA(Asn) + 15 Asp-tRNA(Asp) + 19 Cys-tRNA(Cys) + 11 Gln-tRNA(Gln) + 20 Glu-tRNA(Glu) + 35 Gly-tRNA(Gly) + 10 His-tRNA(His) + 56 Ile-tRNA(Ile) + 49 Leu-tRNA(Leu) + 20 Lys-tRNA(Lys) + 17 Met-tRNA(Met) + 48 Phe-tRNA(Phe) + 22 Pro-tRNA(Pro) + 63 Ser-tRNA(Ser) + 32 Thr-tRNA(Thr) + 10 Trp-tRNA(Trp) + 20 Tyr-tRNA(Tyr) + 49 Val-tRNA(Val) -> 2250 H+ + 2250 phosphate + 1125 ADP + 1125 GDP + 29 tRNA(Ala) + 15 tRNA(Arg) + 22 tRNA(Asn) + 15 tRNA(Asp) + 19 tRNA(Cys) + 11 tRNA(Gln) + 20 tRNA(Glu) + 35 tRNA(Gly) + 10 tRNA(His) + 56 tRNA(Ile) + 49 tRNA(Leu) + 20 tRNA(Lys) + 17 tRNA(Met) + 48 tRNA(Phe) + 22 tRNA(Pro) + 63 tRNA(Ser) + 32 tRNA(Thr) + 10 tRNA(Trp) + 20 tRNA(Tyr) + 49 tRNA(Val) + YNR056C_peptide in the cytoplasm. r_YNR056C_peptide_translation, no gene assigned.
- 954 H2O + 477 ATP + 477 GTP + 13 Ala-tRNA(Ala) + 4 Arg-tRNA(Arg) + 11 Asn-tRNA(Asn) + 11 Asp-tRNA(Asp) + 3 Cys-tRNA(Cys) + 16 Gln-tRNA(Gln) + 17 Glu-tRNA(Glu) + 15 Gly-tRNA(Gly) + 8 His-tRNA(His) + 11 Ile-tRNA(Ile) + 24 Leu-tRNA(Leu) + 12 Lys-tRNA(Lys) + 6 Met-tRNA(Met) + 7 Phe-tRNA(Phe) + 14 Pro-tRNA(Pro) + 13 Ser-tRNA(Ser) + 20 Thr-tRNA(Thr) + 5 Trp-tRNA(Trp) + 4 Tyr-tRNA(Tyr) + 24 Val-tRNA(Val) -> 954 H+ + 954 phosphate + 477 ADP + 477 GDP + 13 tRNA(Ala) + 4 tRNA(Arg) + 11 tRNA(Asn) + 11 tRNA(Asp) + 3 tRNA(Cys) + 16 tRNA(Gln) + 17 tRNA(Glu) + 15 tRNA(Gly) + 8 tRNA(His) + 11 tRNA(Ile) + 24 tRNA(Leu) + 12 tRNA(Lys) + 6 tRNA(Met) + 7 tRNA(Phe) + 14 tRNA(Pro) + 13 tRNA(Ser) + 20 tRNA(Thr) + 5 tRNA(Trp) + 4 tRNA(Tyr) + 24 tRNA(Val) + YNR057C_peptide in the cytoplasm. r_YNR057C_peptide_translation, no gene assigned.
- 1926 H2O + 963 ATP + 963 GTP + 25 Ala-tRNA(Ala) + 10 Arg-tRNA(Arg) + 23 Asn-tRNA(Asn) + 25 Asp-tRNA(Asp) + 12 Cys-tRNA(Cys) + 22 Gln-tRNA(Gln) + 28 Glu-tRNA(Glu) + 32 Gly-tRNA(Gly) + 18 His-tRNA(His) + 33 Ile-tRNA(Ile) + 41 Leu-tRNA(Leu) + 33 Lys-tRNA(Lys) + 15 Met-tRNA(Met) + 19 Phe-tRNA(Phe) + 23 Pro-tRNA(Pro) + 35 Ser-tRNA(Ser) + 22 Thr-tRNA(Thr) + 7 Trp-tRNA(Trp) + 17 Tyr-tRNA(Tyr) + 41 Val-tRNA(Val) -> 1926 H+ + 1926 phosphate + 963 ADP + 963 GDP + 25 tRNA(Ala) + 10 tRNA(Arg) + 23 tRNA(Asn) + 25 tRNA(Asp) + 12 tRNA(Cys) + 22 tRNA(Gln) + 28 tRNA(Glu) + 32 tRNA(Gly) + 18 tRNA(His) + 33 tRNA(Ile) + 41 tRNA(Leu) + 33 tRNA(Lys) + 15 tRNA(Met) + 19 tRNA(Phe) + 23 tRNA(Pro) + 35 tRNA(Ser) + 22 tRNA(Thr) + 7 tRNA(Trp) + 17 tRNA(Tyr) + 41 tRNA(Val) + YNR058W_peptide in the cytoplasm. r_YNR058W_peptide_translation, no gene assigned.